A KEGG organism pathway
Organism: Listeria monocytogenes CFSAN006122 (Prokaryotes > Bacteria > Bacilli > Listeria)
The steps and any description are KEGG's general ones. This genome's genes are matched to them by orthology.

[Reactions]
* L-Glutamate => gamma-L-Glutamyl-L-cysteine. ATP + L-Glutamate + L-Cysteine <=> ADP + Orthophosphate + gamma-L-Glutamyl-L-cysteine (R00894, EC 6.3.2.2). Catalysed by glutamate---cysteine ligase / glutathione synthase: gshAB (Y193_01725).
* gamma-L-Glutamyl-L-cysteine => Glutathione. ATP + gamma-L-Glutamyl-L-cysteine + Glycine <=> ADP + Orthophosphate + Glutathione (R00497, EC 6.3.2.3). Catalysed by glutamate---cysteine ligase / glutathione synthase: gshAB.
* NADPH + Glutathione disulfide => NADP+ + Glutathione. 2 Glutathione + NADP+ <=> Glutathione disulfide + NADPH + H+ (R00115, EC 1.8.1.7). Catalysed by glutathione reductase (NADPH): Y193_08540, gorA (Y193_11215).
* Glutathione => Glutathione disulfide. Hydrogen peroxide + 2 Glutathione <=> Glutathione disulfide + 2 H2O (R00274, EC 1.11.1.9). Catalysed by glutathione peroxidase: Y193_10830.
* NADP+ => NADPH. Isocitrate + NADP+ <=> 2-Oxoglutarate + CO2 + NADPH + H+ (R00267, EC 1.1.1.42). Catalysed by isocitrate dehydrogenase: Y193_07870.
* NADP+ => NADPH. 6-Phospho-D-gluconate + NADP+ <=> D-Ribulose 5-phosphate + CO2 + NADPH + H+ (R01528, EC 1.1.1.44). Catalysed by 6-phosphogluconate dehydrogenase: gndA (Y193_08825).
* NADP+ => NADPH. beta-D-Glucose 6-phosphate + NADP+ <=> D-Glucono-1,5-lactone 6-phosphate + NADPH + H+ (R02736, EC 1.1.1.363, 1.1.1.49). Catalysed by glucose-6-phosphate 1-dehydrogenase: Y193_05690.

The pathway described above: Glutathione metabolism - Listeria monocytogenes CFSAN006122
KEGG pathway lmv00480
Class: Metabolism > Metabolism of other amino acids
